One subsystem of Lactobacillus ruminis strain GRL1172 (Tjmoutinho/Lactobacillus), a genome-scale metabolic model of Ligilactobacillus ruminis: 7 reactions and 4 genes.
The model file names no subsystems; reactions are grouped by the subsystem or pathway that their identifiers have in BiGG, VMH, KEGG or MetaCyc, so a group may be only a fragment of its pathway.

1. N6-Acetyl-LL-2,6-diaminoheptanedioate amidohydrolase, EC 3.5.1.47
   H2O + N-acetyl-LL-2,6-diaminopimelate <=> Acetate + LL-2,6-Diaminopimelate  (cytosol)
   Genes: 1623_._15_._peg_._2175

2. LL-2,6-Diaminoheptanedioate 2-epimerase, EC 5.1.1.7
   LL-2,6-Diaminopimelate <=> meso-2,6-Diaminopimelate  (cytosol)
   Genes: 1623_._15_._peg_._507

3. meso-2,6-diaminoheptanedioate carboxy-lyase (L-lysine-forming), EC 4.1.1.20
   H+ + meso-2,6-Diaminopimelate <=> CO2 + L-Lysine  (cytosol)
   Genes: 1623_._15_._peg_._1207

4. UDP-N-acetylmuramoyl-L-alanyl-D-glutamate:(L)-meso-2,6-diaminoheptanedioate gamma-ligase (ADP-forming), EC 6.3.2.13
   ATP + meso-2,6-Diaminopimelate + UDP-N-acetylmuramoyl-L-alanyl-D-glutamate => ADP + Phosphate + H+ + UDP-N-acetylmuramoyl-L-alanyl-D-gamma-glutamyl-meso-2-6-diaminopimelate  (cytosol)

5. UDP-N-acetylmuramoyl-L-alanyl-D-glutamyl-meso-2,6-diaminoheptanedioate:D-alanyl-D-alanine ligase(ADP-forming), EC 6.3.2.10, 6.3.2.15
   ATP + Ala-Ala + UDP-N-acetylmuramoyl-L-alanyl-D-gamma-glutamyl-meso-2-6-diaminopimelate => ADP + Phosphate + H+ + UDP-N-acetylmuramoyl-L-alanyl-D-glutamyl-6-carboxy-L-lysyl-D-alanyl- D-alanine  (cytosol)

6. rxn03012, EC 3.5.99.-
   L-2-Amino-6-oxopimelate => H2O + H+ + tetrahydrodipicolinate  (cytosol)

7. Acetyl-CoA:L-2,3,4,5-tetrahydrodipicolinate N2-acetyltransferase, EC 2.3.1.89
   H2O + Acetyl-CoA + tetrahydrodipicolinate <=> CoA + L-2-Acetamido-6-oxopimelate  (cytosol)
   Genes: 1623_._15_._peg_._2176

Subsystem: Lysine biosynthesis